Cardiolipin Biosynthesis CL(i-14:0/i-17:0/i-17:0/i-17:0) (SMP0063437, PW064396)

Organism: Homo sapiens
Category: Disease

Reactions:
1. NADH + Dihydroxyacetone phosphate + Hydrogen Ion => NAD + Glycerol 3-phosphate; enzyme: Glycerol-3-phosphate dehydrogenase [NAD(+)], cytoplasmic (GPD1)
2. Isotetradecanoyl-CoA + Glycerol 3-phosphate => Coenzyme A + LPA(i-14:0/0:0); enzyme: Glycerol-3-phosphate acyltransferase 1, mitochondrial (GPAM)
3. LPA(i-14:0/0:0) + Isoheptadecanoyl-CoA => Coenzyme A + PA(i-14:0/i-17:0); enzyme: 1-acyl-sn-glycerol-3-phosphate acyltransferase epsilon (AGPAT5)
4. Cytidine triphosphate + PA(i-14:0/i-17:0) => CDP-DG(i-14:0/i-17:0) + Pyrophosphate; enzyme: Phosphatidate cytidylyltransferase 2 (CDS2); EC 2.7.7.41
5. CDP-DG(i-14:0/i-17:0) + Glycerol 3-phosphate => Cytidine monophosphate + PGP(i-14:0/i-17:0); enzyme: CDP-diacylglycerol--glycerol-3-phosphate 3-phosphatidyltransferase, mitochondrial (PGS1); EC 2.7.8.5
6. PGP(i-14:0/i-17:0) + Water => PG(i-14:0/i-17:0) + Phosphate; enzyme: Phosphatidylglycerophosphatase and protein-tyrosine phosphatase 1 (PTPMT1)
7. CDP-DG(i-17:0/i-17:0) + PG(i-14:0/i-17:0) => Cytidine monophosphate + CL(i-14:0/i-17:0/i-17:0/i-17:0); enzyme: Cardiolipin synthase (CRLS1)

Linked pathways:
Glycolysis via Dihydroxyacetone phosphate

Proteins:
Phosphatidate cytidylyltransferase 2 (CDS2, O95674); Cardiolipin synthase (CRLS1, Q9UJA2); CDP-diacylglycerol--glycerol-3-phosphate 3-phosphatidyltransferase, mitochondrial (PGS1, Q32NB8); Glycerol-3-phosphate acyltransferase 1, mitochondrial (GPAM, Q9HCL2); Glycerol-3-phosphate dehydrogenase [NAD(+)], cytoplasmic (GPD1, P21695); Phosphatidylglycerophosphatase and protein-tyrosine phosphatase 1 (PTPMT1, Q8WUK0); 1-acyl-sn-glycerol-3-phosphate acyltransferase epsilon (AGPAT5, Q9NUQ2)

Metabolites:
CDP-DG(i-14:0/i-17:0); CDP-DG(i-17:0/i-17:0); CL(i-14:0/i-17:0/i-17:0/i-17:0); Coenzyme A; Cytidine monophosphate; Cytidine triphosphate; Dihydroxyacetone phosphate; Glycerol 3-phosphate; Hydrogen Ion; Isoheptadecanoyl-CoA; Isotetradecanoyl-CoA; LPA(i-14:0/0:0); NAD; NADH; PA(i-14:0/i-17:0); PG(i-14:0/i-17:0); PGP(i-14:0/i-17:0); Phosphate; Pyrophosphate; Water

Description:
Cardiolipin (CL) is an important component of the inner mitochondrial membrane where it constitutes about 20% of the total lipid composition. It is essential for the optimal function of numerous enzymes that are involved in mitochondrial energy metabolism. (Wikipedia) Cardiolipin biosynthesis occurs mainly in the mitochondria, but there also exists an alternative synthesis route for CDP-diacylglycerol that takes place in the endoplasmic reticulum. This second route may supplement this pathway. All membrane-localized enzymes are coloured dark green in the image. First, dihydroxyacetone phosphate (or glycerone phosphate) from glycolysis is used by the cytosolic enzyme glycerol-3-phosphate dehydrogenase [NAD(+)] to synthesize sn-glycerol 3-phosphate. Second, the mitochondrial outer membrane enzyme glycerol-3-phosphate acyltransferase esterifies an acyl-group to the sn-1 position of sn-glycerol 3-phosphate to form 1-acyl-sn-glycerol 3-phosphate (lysophosphatidic acid or LPA). Third, the enzyme 1-acyl-sn-glycerol-3-phosphate acyltransferase converts LPA into phosphatidic acid (PA or 1,2-diacyl-sn-glycerol 3-phosphate) by esterifying an acyl-group to the sn-2 position of the glycerol backbone. PA is then transferred to the inner mitochondrial membrane to continue cardiolipin synthesis. Fourth, magnesium-dependent phosphatidate cytidylyltransferase catalyzes the conversion of PA into CDP-diacylglycerol. Fifth, CDP-diacylglycerol--glycerol-3-phosphate 3-phosphatidyltransferase synthesizes phosphatidylglycerophosphate (PGP). Sixth, phosphatidylglycerophosphatase and protein-tyrosine phosphatase dephosphorylates PGP to form phosphatidylglycerol (PG). Last, cardiolipin synthase catalyzes the synthesis of cardiolipin by transferring a phosphatidyl group from a second CDP-diacylglycerol to PG. It requires a divalent metal cation cofactor. Newly synthesized cardiolipins undergo remodeling, a process carried out by the enzyme tafazzin. A mutated tafazzin gene disrupts this post-synthetic remodeling and causes Barth syndrome (BTHS), an X-linked human disease (PMID: 16973164). BTHS patients seem to lack acyl specificity and consequently, many potential cardiolipin species can exist (PMID: 16226238).

References:
PMID 16678169, PMID 21173190, PMID 22409430, PMID 18238778, PMID 16460752, PMID 24549054, PMID 7772607, PMID 14702039, PMID 17974005